blankName (saracardoso/Metabolic_Models): Peptide metabolism (part 2 of 2)
Organism: Homo sapiens
242 reactions.

reaction | equation | compartment | EC | gene rule | PMID
MAR11100: Metabolism (Formation/Degradation) of LysCysHis | 2 H2O + Lysyl-Cysteinyl-Histidine => cysteine + histidine + lysine | cytosol | - | - | - Closed in the default model.
MAR11101: Metabolism (Formation/Degradation) of LysGlnPhe | 2 H2O + Lysyl-Glutaminyl-Phenylalanine => glutamine + lysine + phenylalanine | cytosol | - | - | - Closed in the default model.
MAR11102: Metabolism (Formation/Degradation) of LysGluGlu | 2 H2O + Lysyl-Glutamyl-Glutamate => 2 glutamate + lysine | cytosol | - | - | - Closed in the default model.
MAR11103: Metabolism (Formation/Degradation) of LysLysLys | 2 H2O + Lysyl-Lysyl-Lysine => 3 lysine | cytosol | - | - | - Closed in the default model.
MAR11104: Metabolism (Formation/Degradation) of LysPheIle | 2 H2O + Lysyl-Phenylalanyl-Isoleucine => isoleucine + lysine + phenylalanine | cytosol | - | - | - Closed in the default model.
MAR11105: Metabolism (Formation/Degradation) of LysTrpArg | 2 H2O + Lysyl-Tryptophanyl-Arginine => arginine + lysine + tryptophan | cytosol | - | - | - Closed in the default model.
MAR11106: Metabolism (Formation/Degradation) of LystyrIle | 2 H2O + Lysyl-Tyrosyl-Isoleucine => isoleucine + lysine + tyrosine | cytosol | - | - | - Closed in the default model.
MAR11107: Metabolism (Formation/Degradation) of LysValPhe | 2 H2O + Lysyl-Valyl-Phenylalanine => lysine + phenylalanine + valine | cytosol | - | - | - Closed in the default model.
MAR11108: Metabolism (Formation/Degradation) of LysValTrp | 2 H2O + Lysyl-Valyl-Tryptophan => lysine + tryptophan + valine | cytosol | - | - | - Closed in the default model.
MAR11109: Metabolism (Formation/Degradation) of MetArgLeu | 2 H2O + Methionyl-Arginyl-Leucine => arginine + leucine + methionine | cytosol | - | - | - Closed in the default model.
MAR11110: Metabolism (Formation/Degradation) of MetAsntyr | 2 H2O + Methionyl-Asparaginyl-Tyrosine => asparagine + methionine + tyrosine | cytosol | - | - | - Closed in the default model.
MAR11111: Metabolism (Formation/Degradation) of MetGlntyr | 2 H2O + Methionyl-Glutaminyl-Tyrosine => glutamine + methionine + tyrosine | cytosol | - | - | - Closed in the default model.
MAR11112: Metabolism (Formation/Degradation) of MetGlyArg | 2 H2O + Methionyl-Glycyl-Arginine => arginine + glycine + methionine | cytosol | - | - | - Closed in the default model.
MAR11113: Metabolism (Formation/Degradation) of MetHisLys | 2 H2O + Methionyl-Histidyl-Lysine => histidine + lysine + methionine | cytosol | - | - | - Closed in the default model.
MAR11114: Metabolism (Formation/Degradation) of MetMetIle | 2 H2O + Methionyl-Methionyl-Isoleucine => isoleucine + 2 methionine | cytosol | - | - | - Closed in the default model.
MAR11115: Metabolism (Formation/Degradation) of MetPheArg | 2 H2O + Methionyl-Phenylalanyl-Arginine => arginine + methionine + phenylalanine | cytosol | - | - | - Closed in the default model.
MAR11116: Metabolism (Formation/Degradation) of MetTrpPhe | 2 H2O + Methionyl-Tryptophanyl-Phenylalanine => methionine + phenylalanine + tryptophan | cytosol | - | - | - Closed in the default model.
MAR11117: Metabolism (Formation/Degradation) of PheAsnMet | 2 H2O + Phenylalanyl-Asparaginyl-Methionine => asparagine + methionine + phenylalanine | cytosol | - | - | - Closed in the default model.
MAR11118: Metabolism (Formation/Degradation) of PheAsp | H2O + Phenylalanyl-Aspartate => aspartate + phenylalanine | cytosol | - | - | - Closed in the default model.
MAR11119: Metabolism (Formation/Degradation) of PheGlnPhe | 2 H2O + Phenylalanyl-Glutaminyl-Phenylalanine => glutamine + 2 phenylalanine | cytosol | - | - | - Closed in the default model.
MAR11120: Metabolism (Formation/Degradation) of PheLeu | H2O + Phenylalanyl-Leucine => leucine + phenylalanine | cytosol | - | - | - Closed in the default model.
MAR11121: Metabolism (Formation/Degradation) of PheLeuAsp | 2 H2O + Phenylalanyl-Leucyl-Aspartate => aspartate + leucine + phenylalanine | cytosol | - | - | - Closed in the default model.
MAR11122: Metabolism (Formation/Degradation) of PheLeuHis | 2 H2O + Phenylalanyl-Leucyl-Histidine => histidine + leucine + phenylalanine | cytosol | - | - | - Closed in the default model.
MAR11123: Metabolism (Formation/Degradation) of PheLysAla | 2 H2O + Phenylalanyl-Lysyl-Alanine => alanine + lysine + phenylalanine | cytosol | - | - | - Closed in the default model.
MAR11124: Metabolism (Formation/Degradation) of PheLysPro | 2 H2O + Phenylalanyl-Lysyl-Proline => lysine + phenylalanine + proline | cytosol | - | - | - Closed in the default model.
MAR11125: Metabolism (Formation/Degradation) of PhePhe | H2O + Phenylalanyl-Phenylalanine => 2 phenylalanine | cytosol | - | - | - Closed in the default model.
MAR11126: Metabolism (Formation/Degradation) of PhePheAsn | 2 H2O + Phenylalanyl-Phenylalaninyl-Asparagine => asparagine + 2 phenylalanine | cytosol | - | - | - Closed in the default model.
MAR11127: Metabolism (Formation/Degradation) of PhePheThr | 2 H2O + Phenylalanyl-Phenylalaninyl-Threonine => 2 phenylalanine + threonine | cytosol | - | - | - Closed in the default model.
MAR11128: Metabolism (Formation/Degradation) of PheProArg | 2 H2O + Phenylalanyl-Prolyl-Arginine => arginine + phenylalanine + proline | cytosol | - | - | - Closed in the default model.
MAR11129: Metabolism (Formation/Degradation) of PheSerTrp | 2 H2O + Phenylalanyl-Seryl-Tryptophan => phenylalanine + serine + tryptophan | cytosol | - | - | - Closed in the default model.
MAR11130: Metabolism (Formation/Degradation) of PheThrLys | 2 H2O + Phenylalanyl-Threonyl-Lysine => lysine + phenylalanine + threonine | cytosol | - | - | - Closed in the default model.
MAR11131: Metabolism (Formation/Degradation) of PheTrpLeu | 2 H2O + Phenylalanyl-Tryptophanyl-Leucine => leucine + phenylalanine + tryptophan | cytosol | - | - | - Closed in the default model.
MAR11132: Metabolism (Formation/Degradation) of Phetyr | H2O + Phenylalanyl-Tyrosine => phenylalanine + tyrosine | cytosol | - | - | - Closed in the default model.
MAR11133: Metabolism (Formation/Degradation) of PhetyrGln | 2 H2O + Phenylalanyl-Tyrosinyl-Glutamine => glutamine + phenylalanine + tyrosine | cytosol | - | - | - Closed in the default model.
MAR11134: Metabolism (Formation/Degradation) of PhetyrLys | 2 H2O + Phenylalanyl-Tyrosinyl-Lysine => lysine + phenylalanine + tyrosine | cytosol | - | - | - Closed in the default model.
MAR11135: Metabolism (Formation/Degradation) of ProArgAsp | 2 H2O + Prolyl-Arginyl-Aspartate => arginine + aspartate + proline | cytosol | - | - | - Closed in the default model.
MAR11136: Metabolism (Formation/Degradation) of ProArgCys | 2 H2O + Prolyl-Arginyl-Cysteine => arginine + cysteine + proline | cytosol | - | - | - Closed in the default model.
MAR11137: Metabolism (Formation/Degradation) of ProAsnCys | 2 H2O + Prolyl-Asparaginyl-Cysteine => asparagine + cysteine + proline | cytosol | - | - | - Closed in the default model.
MAR11138: Metabolism (Formation/Degradation) of ProCys | H2O + Prolyl-Cysteine => cysteine + proline | cytosol | - | - | - Closed in the default model.
MAR11139: Metabolism (Formation/Degradation) of ProGlnPro | 2 H2O + Prolyl-Glutaminyl-Proline => glutamine + 2 proline | cytosol | - | - | - Closed in the default model.
MAR11140: Metabolism (Formation/Degradation) of ProGluLys | 2 H2O + Prolyl-Glutamatsyl-Lysine => glutamate + lysine + proline | cytosol | - | - | - Closed in the default model.
MAR11141: Metabolism (Formation/Degradation) of ProHis | H2O + Prolyl-Histidine => histidine + proline | cytosol | - | - | - Closed in the default model.
MAR11142: Metabolism (Formation/Degradation) of ProHistyr | 2 H2O + Prolyl-Histidyl-Tyrosine => H+ + histidine + proline + tyrosine | cytosol | - | - | - Closed in the default model.
MAR11143: Metabolism (Formation/Degradation) of ProLeuArg | 2 H2O + Prolyl-Leucyl-Arginine => arginine + leucine + proline | cytosol | - | - | - Closed in the default model.
MAR11144: Metabolism (Formation/Degradation) of ProLysPro | 2 H2O + Prolyl-Lysyl-Proline => lysine + 2 proline | cytosol | - | - | - Closed in the default model.
MAR11145: Metabolism (Formation/Degradation) of ProPhe | H2O + Prolyl-Phenylalanine => phenylalanine + proline | cytosol | - | - | - Closed in the default model.
MAR11146: Metabolism (Formation/Degradation) of ProProArg | 2 H2O + Prolyl-Prolyl-Arginine => arginine + 2 proline | cytosol | - | - | - Closed in the default model.
MAR11147: Metabolism (Formation/Degradation) of ProProPro | 2 H2O + Prolyl-Prolyl-Proline => 3 proline | cytosol | - | - | - Closed in the default model.
MAR11148: Metabolism (Formation/Degradation) of ProTrpLys | 2 H2O + Prolyl-Tryptophanyl-Lysine => lysine + proline + tryptophan | cytosol | - | - | - Closed in the default model.
MAR11149: Metabolism (Formation/Degradation) of ProTrpThr | 2 H2O + Prolyl-Tryptophanyl-Threonine => proline + threonine + tryptophan | cytosol | - | - | - Closed in the default model.
MAR11150: Metabolism (Formation/Degradation) of ProValGln | 2 H2O + Prolyl-Valyl-Glutamine => glutamine + proline + valine | cytosol | - | - | - Closed in the default model.
MAR11151: Metabolism (Formation/Degradation) of SerArgAla | 2 H2O + Seryl-Arginyl-Alanine => alanine + arginine + serine | cytosol | - | - | - Closed in the default model.
MAR11152: Metabolism (Formation/Degradation) of SerArgTrp | 2 H2O + Seryl-Arginyl-Tryptophan => arginine + serine + tryptophan | cytosol | - | - | - Closed in the default model.
MAR11153: Metabolism (Formation/Degradation) of SerCysArg | 2 H2O + Seryl-Cysteinyl-Arginine => arginine + cysteine + serine | cytosol | - | - | - Closed in the default model.
MAR11154: Metabolism (Formation/Degradation) of SerGlyGlu | 2 H2O + Seryl-Glycyl-Glutamate => glutamate + glycine + serine | cytosol | - | - | - Closed in the default model.
MAR11155: Metabolism (Formation/Degradation) of SerLysHis | 2 H2O + Seryl-Lysyl-Histidine => histidine + lysine + serine | cytosol | - | - | - Closed in the default model.
MAR11156: Metabolism (Formation/Degradation) of SerPheLys | 2 H2O + Seryl-Phenylalanyl-Lysine => lysine + phenylalanine + serine | cytosol | - | - | - Closed in the default model.
MAR11157: Metabolism (Formation/Degradation) of SerTrpHis | 2 H2O + Seryl-Tryptophanyl-Histidine => histidine + serine + tryptophan | cytosol | - | - | - Closed in the default model.
MAR11158: Metabolism (Formation/Degradation) of ThrArgtyr | 2 H2O + Threonyl-Arginyl-Tyrosine => arginine + threonine + tyrosine | cytosol | - | - | - Closed in the default model.
MAR11159: Metabolism (Formation/Degradation) of ThrAsntyr | 2 H2O + Threonyl-Asparaginyl-Tyrosine => asparagine + threonine + tyrosine | cytosol | - | - | - Closed in the default model.
MAR11160: Metabolism (Formation/Degradation) of ThrGlnGlu | 2 H2O + Threonyl-Glutaminyl-Glutamate => glutamate + glutamine + threonine | cytosol | - | - | - Closed in the default model.
MAR11161: Metabolism (Formation/Degradation) of ThrGlntyr | 2 H2O + Threonyl-Glutaminyl-Tyrosine => glutamine + threonine + tyrosine | cytosol | - | - | - Closed in the default model.
MAR11162: Metabolism (Formation/Degradation) of ThrHisHis | 2 H2O + Threonyl-Histidinyl-Histidine => 2 histidine + threonine | cytosol | - | - | - Closed in the default model.
MAR11163: Metabolism (Formation/Degradation) of ThrIleArg | 2 H2O + Threonyl-Isoleucyl-Arginine => arginine + isoleucine + threonine | cytosol | - | - | - Closed in the default model.
MAR11164: Metabolism (Formation/Degradation) of ThrMetArg | 2 H2O + Threonyl-Methionyl-Arginine => arginine + methionine + threonine | cytosol | - | - | - Closed in the default model.
MAR11165: Metabolism (Formation/Degradation) of ThrPheArg | 2 H2O + Threonyl-Phenylalanyl-Arginine => arginine + phenylalanine + threonine | cytosol | - | - | - Closed in the default model.
MAR11166: Metabolism (Formation/Degradation) of ThrSerArg | 2 H2O + Threonyl-Seryl-Arginine => arginine + serine + threonine | cytosol | - | - | - Closed in the default model.
MAR11167: Metabolism (Formation/Degradation) of ThrThrArg | 2 H2O + Threonyl-Threonyl-Arginine => arginine + 2 threonine | cytosol | - | - | - Closed in the default model.
MAR11168: Metabolism (Formation/Degradation) of ThrtyrMet | 2 H2O + Threonyl-Tyrosyl-Methionine => methionine + threonine + tyrosine | cytosol | - | - | - Closed in the default model.
MAR11169: Metabolism (Formation/Degradation) of TrpAlaPro | 2 H2O + Tryptophanyl-Alanyl-Proline => alanine + proline + tryptophan | cytosol | - | - | - Closed in the default model.
MAR11170: Metabolism (Formation/Degradation) of TrpArgAla | 2 H2O + Tryptophanyl-Arginyl-Alanine => alanine + arginine + tryptophan | cytosol | - | - | - Closed in the default model.
MAR11171: Metabolism (Formation/Degradation) of TrpAspAsp | 2 H2O + Tryptophanyl-Aspartyl-Aspartate => 2 aspartate + tryptophan | cytosol | - | - | - Closed in the default model.
MAR11172: Metabolism (Formation/Degradation) of TrpGlnGln | 2 H2O + Tryptophanyl-Glutaminyl-Glutamine => 2 glutamine + tryptophan | cytosol | - | - | - Closed in the default model.
MAR11173: Metabolism (Formation/Degradation) of TrpGluGly | 2 H2O + Tryptophanyl-Glutamyl-Glycine => glutamate + glycine + tryptophan | cytosol | - | - | - Closed in the default model.
MAR11174: Metabolism (Formation/Degradation) of TrpGluLeu | 2 H2O + Tryptophanyl-Glutamyl-Leucine => glutamate + leucine + tryptophan | cytosol | - | - | - Closed in the default model.
MAR11175: Metabolism (Formation/Degradation) of TrpGluPro | 2 H2O + Tryptophanyl-Glutamyl-Proline => glutamate + proline + tryptophan | cytosol | - | - | - Closed in the default model.
MAR11176: Metabolism (Formation/Degradation) of TrpGlutyr | 2 H2O + Tryptophanyl-Glutamyl-Tyrosine => glutamate + tryptophan + tyrosine | cytosol | - | - | - Closed in the default model.
MAR11179: Metabolism (Formation/Degradation) of TrpGlyVal | 2 H2O + Tryptophanyl-Glycyl-Valine => glycine + tryptophan + valine | cytosol | - | - | - Closed in the default model.
MAR11180: Metabolism (Formation/Degradation) of TrpHisMet | 2 H2O + Tryptophanyl-Histidyl-Methionine => histidine + methionine + tryptophan | cytosol | - | - | - Closed in the default model.
MAR11181: Metabolism (Formation/Degradation) of TrpIleLys | 2 H2O + Tryptophanyl-Isoleucyl-Lysine => isoleucine + lysine + tryptophan | cytosol | - | - | - Closed in the default model.
MAR11182: Metabolism (Formation/Degradation) of TrpIleTrp | 2 H2O + Tryptophanyl-Isoleucyl-Tryptophan => isoleucine + 2 tryptophan | cytosol | - | - | - Closed in the default model.
MAR11183: Metabolism (Formation/Degradation) of TrpLeuVal | 2 H2O + Tryptophanyl-Leucyl-Valine => leucine + tryptophan + valine | cytosol | - | - | - Closed in the default model.
MAR11184: Metabolism (Formation/Degradation) of TrpLys | H2O + Tryptophanyl-Lysine => lysine + tryptophan | cytosol | - | - | - Closed in the default model.
MAR11185: Metabolism (Formation/Degradation) of TrpMetArg | 2 H2O + Tryptophanyl-Methionyl-Arginine => arginine + methionine + tryptophan | cytosol | - | - | - Closed in the default model.
MAR11186: Metabolism (Formation/Degradation) of TrpMetVal | 2 H2O + Tryptophanyl-Methionyl-Valine => methionine + tryptophan + valine | cytosol | - | - | - Closed in the default model.
MAR11187: Metabolism (Formation/Degradation) of TrpPhe | H2O + Tryptophanyl-Phenylalanine => phenylalanine + tryptophan | cytosol | - | - | - Closed in the default model.
MAR11189: Metabolism (Formation/Degradation) of TrpProLeu | 2 H2O + Tryptophanyl-Prolyl-Leucine => leucine + proline + tryptophan | cytosol | - | - | - Closed in the default model.
MAR11190: Metabolism (Formation/Degradation) of TrpProVal | 2 H2O + Tryptophanyl-Prolyl-Valine => proline + tryptophan + valine | cytosol | - | - | - Closed in the default model.
MAR11191: Metabolism (Formation/Degradation) of TrpSertyr | 2 H2O + Tryptophanyl-Seryl-Tyrosine => serine + tryptophan + tyrosine | cytosol | - | - | - Closed in the default model.
MAR11192: Metabolism (Formation/Degradation) of TrpThrGlu | 2 H2O + Tryptophanyl-Threonyl-Glutamate => glutamate + threonine + tryptophan | cytosol | - | - | - Closed in the default model.
MAR11193: Metabolism (Formation/Degradation) of TrpThrIle | 2 H2O + Tryptophanyl-Threonyl-Isoleucine => isoleucine + threonine + tryptophan | cytosol | - | - | - Closed in the default model.
MAR11194: Metabolism (Formation/Degradation) of TrpThrtyr | 2 H2O + Tryptophanyl-Threonyl-Tyrosine => threonine + tryptophan + tyrosine | cytosol | - | - | - Closed in the default model.
MAR11195: Metabolism (Formation/Degradation) of TrptyrGln | 2 H2O + Tryptophanyl-Tyrosyl-Glutamine => glutamine + tryptophan + tyrosine | cytosol | - | - | - Closed in the default model.
MAR11196: Metabolism (Formation/Degradation) of Trptyrtyr | 2 H2O + Tryptophanyl-Tyrosyl-Tyrosine => tryptophan + 2 tyrosine | cytosol | - | - | - Closed in the default model.
MAR11197: Metabolism (Formation/Degradation) of TrpValAsp | 2 H2O + Tryptophanyl-Valyl-Aspartate => aspartate + tryptophan + valine | cytosol | - | - | - Closed in the default model.
MAR11198: Metabolism (Formation/Degradation) of TyrAla | H2O + Tyrosyl-Alanine => alanine + tyrosine | cytosol | - | - | - Closed in the default model.
MAR11199: Metabolism (Formation/Degradation) of TyrAlaPhe | 2 H2O + Tyrosyl-Alaninyl-Phenylalanine => alanine + phenylalanine + tyrosine | cytosol | - | - | - Closed in the default model.
MAR11200: Metabolism (Formation/Degradation) of TyrArgGlu | 2 H2O + Tyrosyl-Arginyl-Glutamate => arginine + glutamate + tyrosine | cytosol | - | - | - Closed in the default model.
MAR11201: Metabolism (Formation/Degradation) of TyrArgSer | 2 H2O + Tyrosyl-Arginyl-Serine => arginine + serine + tyrosine | cytosol | - | - | - Closed in the default model.
MAR11202: Metabolism (Formation/Degradation) of TyrAspArg | 2 H2O + Tyrosyl-Aspartyl-Arginine => arginine + aspartate + tyrosine | cytosol | - | - | - Closed in the default model.
MAR11203: Metabolism (Formation/Degradation) of TyrCysGly | 2 H2O + Tyrosyl-Cysteinyl-Glycine => cysteine + glycine + tyrosine | cytosol | - | - | - Closed in the default model.
MAR11204: Metabolism (Formation/Degradation) of TyrCysThr | 2 H2O + Tyrosyl-Cysteinyl-Threonine => cysteine + threonine + tyrosine | cytosol | - | - | - Closed in the default model.
MAR11205: Metabolism (Formation/Degradation) of TyrGlu | H2O + Tyrosyl-Glutamate => glutamate + tyrosine | cytosol | - | - | - Closed in the default model.
MAR11206: Metabolism (Formation/Degradation) of TyrLeuArg | 2 H2O + Tyrosyl-Leucyl-Arginine => arginine + leucine + tyrosine | cytosol | - | - | - Closed in the default model.
MAR11207: Metabolism (Formation/Degradation) of TyrPhetyr | 2 H2O + Tyrosyl-Phenylalanyl-Tyrosine => phenylalanine + 2 tyrosine | cytosol | - | - | - Closed in the default model.
MAR11208: Metabolism (Formation/Degradation) of TyrThr | H2O + Tyrosyl-Threonine => threonine + tyrosine | cytosol | - | - | - Closed in the default model.
MAR11209: Metabolism (Formation/Degradation) of TyrTrpPhe | 2 H2O + Tyrosyl-Tryptophanyl-Phenylalanine => phenylalanine + tryptophan + tyrosine | cytosol | - | - | - Closed in the default model.
MAR11210: Metabolism (Formation/Degradation) of Tyrtyr | H2O + Tyrosyl-Tyrosine => 2 tyrosine | cytosol | - | - | - Closed in the default model.
MAR11211: Metabolism (Formation/Degradation) of TyrValMet | 2 H2O + Tyrosyl-Valyl-Methionine => methionine + tyrosine + valine | cytosol | - | - | - Closed in the default model.
MAR11212: Metabolism (Formation/Degradation) of ValArgGly | 2 H2O + Valyl-Arginyl-Glycine => arginine + glycine + valine | cytosol | - | - | - Closed in the default model.
MAR11213: Metabolism (Formation/Degradation) of ValHisAsn | 2 H2O + Valyl-Histidyl-Asparagine => asparagine + histidine + valine | cytosol | - | - | - Closed in the default model.
MAR11214: Metabolism (Formation/Degradation) of ValLeuPhe | 2 H2O + Valyl-Leucyl-Phenylalanine => leucine + phenylalanine + valine | cytosol | - | - | - Closed in the default model.
MAR11215: Metabolism (Formation/Degradation) of ValLystyr | 2 H2O + Valyl-Lysyl-Tyrosine => lysine + tyrosine + valine | cytosol | - | - | - Closed in the default model.
MAR11216: Metabolism (Formation/Degradation) of ValPheArg | 2 H2O + Valyl-Phenylalanyl-Arginine => arginine + phenylalanine + valine | cytosol | - | - | - Closed in the default model.
MAR11217: Metabolism (Formation/Degradation) of ValProTrp | 2 H2O + Valyl-Prolyl-Tryptophan => proline + tryptophan + valine | cytosol | - | - | - Closed in the default model.
MAR11218: Metabolism (Formation/Degradation) of ValSerArg | 2 H2O + Valyl-Seryl-Arginine => arginine + serine + valine | cytosol | - | - | - Closed in the default model.
MAR11219: Metabolism (Formation/Degradation) of ValTrpPhe | 2 H2O + Valyl-Tryptophanyl-Phenylalanine => phenylalanine + tryptophan + valine | cytosol | - | - | - Closed in the default model.
MAR11220: Metabolism (Formation/Degradation) of ValTrpVal | 2 H2O + Valyl-Tryptophanyl-Valine => tryptophan + 2 valine | cytosol | - | - | - Closed in the default model.
MAR11221: Metabolism (Formation/Degradation) of ValVal | H2O + Valyl-Valine => 2 valine | cytosol | - | - | - Closed in the default model.
MAR11222: Metabolism (Formation/Degradation) of TrpGlyAsp | 2 H2O + Tryptophanyl-Glycyl-Aspartate => aspartate + glycine + tryptophan | cytosol | - | - | - Closed in the default model.